allWorkspace (diCenzo-Lab/011_2023_Soybean_FBA): Reactions with no subsystem (part 6 of 10)
Organism: an organism or community that the file does not name
1260 reactions and 5199 genes.

623. ATPPHOSPHORIBOSYLTRANS-RXN (Leave_R_ATPPHOSPHORIBOSYLTRANS-RXN_p)
   H+ + ATP + 5-phospho-α-D-ribose 1-diphosphate → diphosphate + 1-(5-phospho-β-D-ribosyl)-ATP  (plastid)
   Genes: Leave_GN7V-41204 or Leave_GN7V-47971 or Leave_GN7V-56717

624. HISTPRATPHYD-RXN (Leave_R_HISTPRATPHYD-RXN_p)
   H2O + 1-(5-phospho-β-D-ribosyl)-ATP → 2 H+ + diphosphate + 1-(5-phospho-β-D-ribosyl)-AMP  (plastid)
   Genes: Leave_GN7V-66652 or Leave_GN7V-54618

625. HISTCYCLOHYD-RXN (Leave_R_HISTCYCLOHYD-RXN_p)
   H2O + 1-(5-phospho-β-D-ribosyl)-AMP → 1-(5-phospho-β-D-ribosyl)-5-[(5-phosphoribosylamino)methylideneamino]imidazole-4-carboxamide  (plastid)
   Genes: Leave_GN7V-66652 or Leave_GN7V-54618

626. PRIBFAICARPISOM-RXN (Leave_R_PRIBFAICARPISOM-RXN_p)
   1-(5-phospho-β-D-ribosyl)-5-[(5-phosphoribosylamino)methylideneamino]imidazole-4-carboxamide ⇌ phosphoribulosylformimino-AICAR-P  (plastid)
   Genes: Leave_GN7V-46554 or Leave_GN7V-53813 or Leave_GN7V-63338

627. GLUTAMIDOTRANS-RXN (Leave_R_GLUTAMIDOTRANS-RXN_p)
   L-glutamine + phosphoribulosylformimino-AICAR-P → H+ + L-glutamate + 5-amino-1-(5-phospho-D-ribosyl)imidazole-4-carboxamide + D-erythro-imidazole-glycerol-phosphate  (plastid)
   Genes: Leave_GN7V-66383 or Leave_GN7V-51782 or Leave_GN7V-53206 or Leave_GN7V-55705 or Leave_GN7V-56518 or Leave_GN7V-58892

628. AICARTRANSFORM-RXN (Leave_R_AICARTRANSFORM-RXN_p)
   10-FORMYL-THF p + 5-amino-1-(5-phospho-D-ribosyl)imidazole-4-carboxamide → THF p + 5-formamido-1-(5-phospho-D-ribosyl)-imidazole-4-carboxamide  (plastid)
   Genes: Leave_GN7V-60094 or Leave_GN7V-62502

629. IMPCYCLOHYDROLASE-RXN (Leave_R_IMPCYCLOHYDROLASE-RXN_p)
   5-formamido-1-(5-phospho-D-ribosyl)-imidazole-4-carboxamide → H2O + IMP  (plastid)
   Genes: Leave_GN7V-60094 or Leave_GN7V-62502

630. ADENYLOSUCCINATE-SYNTHASE-RXN (Leave_R_ADENYLOSUCCINATE-SYNTHASE-RXN_p)
   IMP + GTP + L-ASPARTATE p → 2 H+ + phosphate + GDP + adenylo-succinate  (plastid)
   Genes: Leave_GN7V-53115 or Leave_GN7V-56821 or Leave_GN7V-63355

631. AMPSYN-RXN (Leave_R_AMPSYN-RXN_p)
   adenylo-succinate → AMP p + FUM p  (plastid)
   Genes: Leave_GN7V-46458 or Leave_GN7V-54955 or Leave_GN7V-64295

632. 1.18.1.2-RXN (Leave_R_1.18.1.2-RXN_p)
   2 a reduced ferredoxin + H+ + NADP p ⇌ NADPH p + 2 an oxidized ferredoxin  (plastid)
   Genes: Leave_GN7V-54359 or Leave_GN7V-40932 or Leave_GN7V-58700 or Leave_GN7V-42256 or Leave_GN7V-51716 or Leave_GN7V-52078

633. 1.2.1.13-RXN (Leave_R_1.2.1.13-RXN_p)
   NADPH p + H+ + 1,3-bisphospho-D-glycerate → NADP p + D-glyceraldehyde 3-phosphate + phosphate  (plastid)
   Genes: Leave_GN7V-46171 or Leave_GN7V-44444 or Leave_GN7V-54075 or Leave_GN7V-52636 or Leave_GN7V-53553 or Leave_GN7V-54695 or Leave_GN7V-57445 or Leave_GN7V-63274

634. 1TRANSKETO-RXN (Leave_R_1TRANSKETO-RXN_p)
   D-glyceraldehyde 3-phosphate + D-sedoheptulose 7-phosphate ⇌ D-xylulose 5-phosphate + D-ribose 5-phosphate  (plastid)
   Genes: Leave_GN7V-52131 or Leave_GN7V-41794 or Leave_GN7V-57735 or Leave_GN7V-49313 or Leave_GN7V-54496

635. PRPPSYN-RXN (Leave_R_PRPPSYN-RXN_p)
   D-ribose 5-phosphate + ATP → H+ + AMP p + 5-phospho-α-D-ribose 1-diphosphate  (plastid)
   Genes: Leave_GN7V-40519 or Leave_GN7V-40545 or Leave_GN7V-41199 or Leave_GN7V-42011 or Leave_GN7V-49448 or Leave_GN7V-52088 or Leave_GN7V-56598 or Leave_GN7V-61153

636. 2.3.1.180-RXN (Leave_R_2.3.1.180-RXN_p)
   H+ + acetyl-CoA + a malonyl-[acp] → CARBON-DIOXIDE p + CoA + an acetoacetyl-[acp]  (plastid)
   Genes: Leave_GN7V-50614 or Leave_GN7V-56900 or Leave_GN7V-42109

637. acetoacetyl-[acyl-carrier protein] reductase (Leave_R_RXN-9514_p)
   NADPH p + H+ + an acetoacetyl-[acp] → NADP p + a (R)-3-hydroxybutanoyl-[acp]  (plastid)

638. (3R)-3-hydroxybutanoyl-[acyl-carrier-protein] hydratase (Leave_R_4.2.1.58-RXN_p)
   a (R)-3-hydroxybutanoyl-[acp] → H2O + a crotonyl-[acp]  (plastid)
   Genes: Leave_GN7V-50499 or Leave_GN7V-53944 or Leave_GN7V-64691 or Leave_GN7V-66817 or Leave_GN7V-67236

639. crotonyl-[acp] reductase (Leave_R_RXN-9657_p)
   H+ + NADH + a crotonyl-[acp] → NAD+ + a butyryl-[acp]  (plastid)
   Genes: Leave_GN7V-46389 or Leave_GN7V-45053 or Leave_GN7V-40755 or Leave_GN7V-51787

640. 3-oxo-hexanoyl-[acyl-carrier protein] synthase (Leave_R_RXN-9516_p)
   H+ + a malonyl-[acp] + a butyryl-[acp] → CARBON-DIOXIDE p + a holo-[acyl-carrier protein] + a 3-oxo-hexanoyl-[acp]  (plastid)
   Genes: Leave_GN7V-56671 or Leave_GN7V-63542 or Leave_GN7V-67204

641. 3-hydroxyhexanoyl-[acyl-carrier protein] reductase (Leave_R_RXN-9518_p)
   NADPH p + H+ + a 3-oxo-hexanoyl-[acp] → NADP p + an (R)-3-hydroxyhexanoyl-[acp]  (plastid)

642. phosphogluconate dehydrogenase [NAD(P)+-dependent, decarboxylating] (Leave_R_6PGLUCONDEHYDROG-RXN_p)
   NADP p + D-gluconate 6-phosphate → NADPH p + CARBON-DIOXIDE p + D-ribulose 5-phosphate  (plastid)

643. AIRCARBOXY-RXN (Leave_R_AIRCARBOXY-RXN_p)
   CARBON-DIOXIDE p + 5-amino-1-(5-phospho-β-D-ribosyl)imidazole → 2 H+ + 5-amino-1-(5-phospho-D-ribosyl)imidazole-4-carboxylate  (plastid)
   Genes: Leave_GN7V-44135 or Leave_GN7V-61615

644. SAICARSYN-RXN (Leave_R_SAICARSYN-RXN_p)
   ATP + L-ASPARTATE p + 5-amino-1-(5-phospho-D-ribosyl)imidazole-4-carboxylate → H+ + phosphate + ADP + 5'-phosphoribosyl-4-(N-succinocarboxamide)-5-aminoimidazole  (plastid)
   Genes: Leave_GN7V-43873 or Leave_GN7V-64051

645. AICARSYN-RXN (Leave_R_AICARSYN-RXN_p)
   5'-phosphoribosyl-4-(N-succinocarboxamide)-5-aminoimidazole → FUM p + 5-amino-1-(5-phospho-D-ribosyl)imidazole-4-carboxamide  (plastid)
   Genes: Leave_GN7V-46458 or Leave_GN7V-54955 or Leave_GN7V-64295

646. 2.7.7.60-RXN (Leave_R_2.7.7.60-RXN_p)
   H+ + 2-C-methyl-D-erythritol 4-phosphate + CTP → 4-(cytidine 5'-diphospho)-2-C-methyl-D-erythritol + diphosphate  (plastid)
   Genes: Leave_GN7V-54067

647. 2.7.1.148-RXN (Leave_R_2.7.1.148-RXN_p)
   4-(cytidine 5'-diphospho)-2-C-methyl-D-erythritol + ATP → H+ + ADP + 2-phospho-4-(cytidine 5'-diphospho)-2-C-methyl-D-erythritol  (plastid)
   Genes: Leave_GN7V-40941 or Leave_GN7V-52484 or Leave_GN7V-60062

648. RXN0-302 (Leave_R_RXN0-302_p)
   2-phospho-4-(cytidine 5'-diphospho)-2-C-methyl-D-erythritol → CMP + 2-C-methyl-D-erythritol-2,4-cyclodiphosphate  (plastid)
   Genes: Leave_GN7V-56529 or Leave_GN7V-57847

649. RXN0-882 (Leave_R_RXN0-882_p)
   2 a reduced ferredoxin + H+ + 2-C-methyl-D-erythritol-2,4-cyclodiphosphate → 2 an oxidized ferredoxin + H2O + 1-hydroxy-2-methyl-2-(E)-butenyl 4-diphosphate  (plastid)
   Genes: Leave_GN7V-46685 or Leave_GN7V-56149

650. ISPH2-RXN (Leave_R_ISPH2-RXN-NADP_p)
   NADPH p + H+ + 1-hydroxy-2-methyl-2-(E)-butenyl 4-diphosphate → NADP p + H2O + DELTA3-ISOPENTENYL-PP p  (plastid)
   Genes: Leave_GN7V-51486 or Leave_GN7V-58447

651. FARNESYLTRANSTRANSFERASE-RXN (Leave_R_FARNESYLTRANSTRANSFERASE-RXN_p)
   DELTA3-ISOPENTENYL-PP p + (2E,6E)-farnesyl diphosphate → diphosphate + geranylgeranyl diphosphate  (plastid)
   Genes: Leave_GN7V-62203 or Leave_GN7V-54341 or Leave_GN7V-49965 or Leave_GN7V-51775 or Leave_GN7V-53459 or Leave_GN7V-63605 or Leave_GN7V-50523 or Leave_GN7V-62846 or Leave_GN7V-61139 or Leave_GN7V-47377

652. RXN-7658 (Leave_R_RXN-7658_p)
   NADPH p + H+ + geranylgeranyl diphosphate → NADP p + dihydrogeranylgeranyl-PP  (plastid)

653. RXN-7659 (Leave_R_RXN-7659_p)
   NADPH p + H+ + dihydrogeranylgeranyl-PP → NADP p + tetrahydrogeranylgeranyl-PP  (plastid)

654. RXN-7660 (Leave_R_RXN-7660_p)
   NADPH p + H+ + tetrahydrogeranylgeranyl-PP → NADP p + phytyl diphosphate  (plastid)

655. GLU6PDEHYDROG-RXN (Leave_R_GLU6PDEHYDROG-RXN_p)
   NADP p + β-D-glucose 6-phosphate → NADPH p + H+ + 6-phospho D-glucono-1,5-lactone  (plastid)
   Genes: Leave_GN7V-45131 or Leave_GN7V-46335 or Leave_GN7V-47220 or Leave_GN7V-49684 or Leave_GN7V-53637 or Leave_GN7V-55001 or Leave_GN7V-57152 or Leave_GN7V-60757 or Leave_GN7V-61008 or Leave_GN7V-63790

656. 6PGLUCONOLACT-RXN (Leave_R_6PGLUCONOLACT-RXN_p)
   H2O + 6-phospho D-glucono-1,5-lactone → H+ + D-gluconate 6-phosphate  (plastid)
   Genes: Leave_GN7V-43815 or Leave_GN7V-46258 or Leave_GN7V-53560 or Leave_GN7V-59532 or Leave_GN7V-60776 or Leave_GN7V-63712

657. ketol-acid reductoisomerase (Leave_R_ACETOLACTREDUCTOISOM-RXN_p)
   NADPH p + H+ + (S)-2-acetolactate → NADP p + (R)-2,3-dihydroxy-3-methylbutanoate  (plastid)
   Genes: Leave_GN7V-57181 or Leave_GN7V-50702 or Leave_GN7V-43829 or Leave_GN7V-61805 or Leave_GN7V-61743

658. DIHYDROXYISOVALDEHYDRAT-RXN (Leave_R_DIHYDROXYISOVALDEHYDRAT-RXN_p)
   (R)-2,3-dihydroxy-3-methylbutanoate → 3-methyl-2-oxobutanoate + H2O  (plastid)
   Genes: Leave_GN7V-56374

659. 2-ISOPROPYLMALATESYN-RXN (Leave_R_2-ISOPROPYLMALATESYN-RXN_p)
   3-methyl-2-oxobutanoate + acetyl-CoA + H2O → H+ + CoA + (2S)-2-isopropylmalate  (plastid)
   Genes: Leave_GN7V-42024 or Leave_GN7V-51763 or Leave_GN7V-52762 or Leave_GN7V-54206 or Leave_GN7V-54743 or Leave_GN7V-60197 or Leave_GN7V-61463 or Leave_GN7V-63964

660. 3-isopropylmalate dehydratase (Leave_R_3-ISOPROPYLMALISOM-RXN_p)
   (2S)-2-isopropylmalate → H2O + 2-isopropylmaleate  (plastid)
   Genes: Leave_GN7V-58396 or Leave_GN7V-49640 or Leave_GN7V-53960 or Leave_GN7V-42494 or Leave_GN7V-53723 or Leave_GN7V-56522 or Leave_GN7V-62270

661. 3-isopropylmalate dehydratase (Leave_R_RXN-8991_p)
   H2O + 2-isopropylmaleate → (2R,3S)-3-isopropylmalate  (plastid)
   Genes: Leave_GN7V-58396 or Leave_GN7V-49640 or Leave_GN7V-53960 or Leave_GN7V-42494 or Leave_GN7V-53723 or Leave_GN7V-56522 or Leave_GN7V-62270

662. 3-isopropylmalate dehydrogenase (Leave_R_3-ISOPROPYLMALDEHYDROG-RXN_p)
   NAD+ + (2R,3S)-3-isopropylmalate → H+ + NADH + (2S)-2-isopropyl-3-oxosuccinate  (plastid)
   Genes: Leave_GN7V-52900 or Leave_GN7V-53162 or Leave_GN7V-61498

663. RXN-7800 (Leave_R_RXN-7800_p)
   H+ + (2S)-2-isopropyl-3-oxosuccinate → CARBON-DIOXIDE p + 4-methyl-2-oxopentanoate  (plastid)

664. BRANCHED-CHAINAMINOTRANSFERLEU-RXN (Leave_R_BRANCHED-CHAINAMINOTRANSFERLEU-RXN_p)
   2-oxoglutarate + LEU p ⇌ L-glutamate + 4-methyl-2-oxopentanoate  (plastid)
   Genes: Leave_GN7V-58225 or Leave_GN7V-60402 or Leave_GN7V-44799 or Leave_GN7V-49177 or Leave_GN7V-55037 or Leave_GN7V-52377 or Leave_GN7V-50553 or Leave_GN7V-55183 or Leave_GN7V-60034 or Leave_GN7V-64082 or Leave_GN7V-42853 or Leave_GN7V-66781 or Leave_GN7V-55135 or Leave_GN7V-61045

665. ACETYLORNTRANSAM-RXN (Leave_R_ACETYLORNTRANSAM-RXN_p)
   L-glutamate + N-acetyl-L-glutamate 5-semialdehyde → 2-oxoglutarate + N-acetyl-L-ornithine  (plastid)
   Genes: Leave_GN7V-47035 or Leave_GN7V-53419

666. ASPAMINOTRANS-RXN (Leave_R_ASPAMINOTRANS-RXN_p)
   2-oxoglutarate + L-ASPARTATE p ⇌ L-glutamate + OXALACETIC ACID p  (plastid)
   Genes: Leave_GN7V-55492 or Leave_GN7V-63780 or Leave_GN7V-48344 or Leave_GN7V-50509 or Leave_GN7V-62172 or Leave_GN7V-48800 or Leave_GN7V-43846 or Leave_GN7V-49869 or Leave_GN7V-49377 or Leave_GN7V-47897 or Leave_GN7V-47759 or Leave_GN7V-47635 or Leave_GN7V-61625 or Leave_GN7V-50050 or Leave_GN7V-42854 or Leave_GN7V-64674

667. Isoleucine transaminase (Leave_R_BRANCHED-CHAINAMINOTRANSFERILEU-RXN_p)
   2-oxoglutarate + ILE p ⇌ L-glutamate + (S)-3-methyl-2-oxopentanoate  (plastid)
   Genes: Leave_GN7V-55135 or Leave_GN7V-61045

668. Valine transaminase (Leave_R_BRANCHED-CHAINAMINOTRANSFERVAL-RXN_p)
   2-oxoglutarate + VAL p ⇌ 3-methyl-2-oxobutanoate + L-glutamate  (plastid)
   Genes: Leave_GN7V-55135 or Leave_GN7V-61045

669. GLURS-RXN p (Leave_R_GLURS-RXN_p)
   H+ + ATP + L-glutamate + tRNAGlu → AMP p + diphosphate + L-glutamyl-tRNAGlu  (plastid)
   Genes: Leave_GN7V-66667 or Leave_GN7V-40866 or Leave_GN7V-41380 or Leave_GN7V-50443 or Leave_GN7V-52622 or Leave_GN7V-61448

670. GLUTRNAREDUCT-RXN p (Leave_R_GLUTRNAREDUCT-RXN_p)
   NADPH p + L-glutamyl-tRNAGlu → NADP p + tRNAGlu + glutamate-1-semialdehyde  (plastid)
   Genes: Leave_GN7V-40534 or Leave_GN7V-45079 or Leave_GN7V-55107 or Leave_GN7V-58039 or Leave_GN7V-59690 or Leave_GN7V-60520

671. GSAAMINOTRANS-RXN (Leave_R_GSAAMINOTRANS-RXN_p)
   glutamate-1-semialdehyde → 5-aminolevulinate  (plastid)
   Genes: Leave_GN7V-44257 or Leave_GN7V-46893 or Leave_GN7V-51824

672. PORPHOBILSYNTH-RXN (Leave_R_PORPHOBILSYNTH-RXN_p)
   2 5-aminolevulinate → H+ + 2 H2O + porphobilinogen  (plastid)
   Genes: Leave_GN7V-53430 or Leave_GN7V-59580

673. OHMETHYLBILANESYN-RXN (Leave_R_OHMETHYLBILANESYN-RXN_p)
   H2O + 4 porphobilinogen → 4 ammonium + hydroxymethylbilane  (plastid)
   Genes: Leave_GN7V-49117 or Leave_GN7V-51835 or Leave_GN7V-60738 or Leave_GN7V-61748

674. UROGENIIISYN-RXN (Leave_R_UROGENIIISYN-RXN_p)
   hydroxymethylbilane → H2O + uroporphyrinogen-III  (plastid)
   Genes: Leave_GN7V-57424 or Leave_GN7V-58710

675. UROGENDECARBOX-RXN (Leave_R_UROGENDECARBOX-RXN_p)
   4 H+ + uroporphyrinogen-III → 4 CARBON-DIOXIDE p + COPROPORPHYRINOGEN III p  (plastid)
   Genes: Leave_GN7V-57544 or Leave_GN7V-43289 or Leave_GN7V-54253 or Leave_GN7V-54443

676. RIBULOSE-BISPHOSPHATE-CARBOXYLASE-RXN (Leave_R_RIBULOSE-BISPHOSPHATE-CARBOXYLASE-RXN_p)
   CARBON-DIOXIDE p + H2O + D-ribulose-1,5-bisphosphate → 2 H+ + 2 3-phospho-D-glycerate  (plastid)
   Genes: Leave_GN7V-41340 or Leave_GN7V-44498 or Leave_GN7V-45417 or Leave_GN7V-46152 or Leave_GN7V-46208 or Leave_GN7V-46977 or Leave_GN7V-49145 or Leave_GN7V-49914 or Leave_GN7V-52285 or Leave_GN7V-55537 or Leave_GN7V-56344 or Leave_GN7V-63349

677. 3PGAREARR-RXN (Leave_R_3PGAREARR-RXN_p)
   2-phospho-D-glycerate ⇌ 3-phospho-D-glycerate  (plastid)
   Genes: Leave_GN7V-41742 or Leave_GN7V-62483 or Leave_GN7V-45448

678. PGLYCDEHYDROG-RXN (Leave_R_PGLYCDEHYDROG-RXN_p)
   NAD+ + 3-phospho-D-glycerate ⇌ H+ + NADH + 3-phospho-hydroxypyruvate  (plastid)
   Genes: Leave_GN7V-44543 or Leave_GN7V-48681 or Leave_GN7V-56612 or Leave_GN7V-60466 or Leave_GN7V-63161

679. PSERTRANSAM-RXN (Leave_R_PSERTRANSAM-RXN_p)
   L-glutamate + 3-phospho-hydroxypyruvate → 2-oxoglutarate + 3-phospho-L-serine  (plastid)
   Genes: Leave_GN7V-66217 or Leave_GN7V-40719 or Leave_GN7V-59955 or Leave_GN7V-62985

680. GLUTAMATE-SYNTHASE-FERREDOXIN-RXN (Leave_R_GLUTAMATE-SYNTHASE-FERREDOXIN-RXN_p)
   2 a reduced ferredoxin + 2 H+ + 2-oxoglutarate + L-glutamine → 2 an oxidized ferredoxin + 2 L-glutamate  (plastid)
   Genes: Leave_GN7V-61857 or Leave_GN7V-43205

681. GLUTAMATE-N-ACETYLTRANSFERASE-RXN (Leave_R_GLUTAMATE-N-ACETYLTRANSFERASE-RXN_p)
   N-acetyl-L-ornithine + L-glutamate → N-acetyl-L-glutamate + L-ornithine  (plastid)
   Genes: Leave_GN7V-61709 or Leave_GN7V-55969 or Leave_GN7V-66797

682. ACETYLGLUTKIN-RXN (Leave_R_ACETYLGLUTKIN-RXN_p)
   ATP + N-acetyl-L-glutamate → ADP + N-acetylglutamyl-phosphate  (plastid)
   Genes: Leave_GN7V-44718 or Leave_GN7V-50905

683. N-ACETYLGLUTPREDUCT-RXN (Leave_R_N-ACETYLGLUTPREDUCT-RXN_p)
   NADPH p + H+ + N-acetylglutamyl-phosphate → NADP p + phosphate + N-acetyl-L-glutamate 5-semialdehyde  (plastid)
   Genes: Leave_GN7V-64592 or Leave_GN7V-65611 or Leave_GN7V-51427 or Leave_GN7V-51493

684. MALIC-NADP-RXN (Leave_R_MALIC-NADP-RXN_p)
   NADP p + (S)-malate → NADPH p + CARBON-DIOXIDE p + PYRUVATE p  (plastid)
   Genes: Leave_GN7V-66052 or Leave_GN7V-42245 or Leave_GN7V-44256 or Leave_GN7V-51054 or Leave_GN7V-52713 or Leave_GN7V-53121 or Leave_GN7V-54579 or Leave_GN7V-54855 or Leave_GN7V-56733 or Leave_GN7V-57208 or Leave_GN7V-57420 or Leave_GN7V-58296 or Leave_GN7V-62030 or Leave_GN7V-63610

685. RXN0-5224 (Leave_R_RXN0-5224_p)
   H+ + hydrogen carbonate ⇌ CARBON-DIOXIDE p + H2O  (plastid)

686. 3.1.2.14-RXN p (Leave_R_3.1.2.14-RXN_p)
   H2O + Oleoyl-ACPs p → H+ + a holo-[acyl-carrier protein] + OLEATE-CPD p  (plastid)
   Genes: Leave_GN7V-58550 or Leave_GN7V-63640 or Leave_GN7V-57616 or Leave_GN7V-60234 or Leave_GN7V-46107 or Leave_GN7V-62767 or Leave_GN7V-48299 or Leave_GN7V-48470 or Leave_GN7V-54418 or Leave_GN7V-59092 or Leave_GN7V-52771 or Leave_GN7V-40651

687. MALONYL-COA-ACP-TRANSACYL-RXN (Leave_R_MALONYL-COA-ACP-TRANSACYL-RXN_p)
   a holo-[acyl-carrier protein] + malonyl-CoA → CoA + a malonyl-[acp]  (plastid)
   Genes: Leave_GN7V-66194 or Leave_GN7V-52895 or Leave_GN7V-62419

688. 3-oxo-octanoyl-[acyl-carrier protein] synthase (Leave_R_RXN-9523_p)
   H+ + a malonyl-[acp] + a hexanoyl-[acyl-carrier-protein] → CARBON-DIOXIDE p + a holo-[acyl-carrier protein] + a 3-oxo-octanoyl-[acp]  (plastid)
   Genes: Leave_GN7V-56671 or Leave_GN7V-63542 or Leave_GN7V-67204

689. 3-oxo-octanoyl-[acyl-carrier protein] reductase (Leave_R_RXN-9524_p)
   NADPH p + H+ + a 3-oxo-octanoyl-[acp] → NADP p + a (R)-3-hydroxyoctanoyl-[acp]  (plastid)

690. 3-hydroxyoctanoyl-[acyl-carrier-protein] dehydratase (Leave_R_4.2.1.59-RXN_p)
   a (R)-3-hydroxyoctanoyl-[acp] → H2O + a trans oct-2-enoyl-[acp]  (plastid)

691. trans oct-2-enoyl-[acp] reductase (Leave_R_RXN-9659_p)
   H+ + NADH + a trans oct-2-enoyl-[acp] → NAD+ + an octanoyl-[acp]  (plastid)
   Genes: Leave_GN7V-46389 or Leave_GN7V-45053 or Leave_GN7V-40755 or Leave_GN7V-51787

692. 1.2.1.2-RXN (Leave_R_1.2.1.2-RXN_p)
   FORMATE p + NAD+ → NADH + CARBON-DIOXIDE p  (plastid)
   Genes: Leave_GN7V-41395 or Leave_GN7V-41522 or Leave_GN7V-58060

693. GAPOXNPHOSPHN-RXN (Leave_R_GAPOXNPHOSPHN-RXN_p)
   D-glyceraldehyde 3-phosphate + phosphate + NAD+ ⇌ H+ + 1,3-bisphospho-D-glycerate + NADH  (plastid)
   Genes: Leave_GN7V-46171 or Leave_GN7V-44444 or Leave_GN7V-54075 or Leave_GN7V-57445 or Leave_GN7V-53553 or Leave_GN7V-66521 or Leave_GN7V-45370 or Leave_GN7V-47655 or Leave_GN7V-49632 or Leave_GN7V-51082 or Leave_GN7V-51273 or Leave_GN7V-56340 or Leave_GN7V-58526 or Leave_GN7V-58711 or Leave_GN7V-59014 or Leave_GN7V-60975

694. PHOSGLYPHOS-RXN (Leave_R_PHOSGLYPHOS-RXN_p)
   ATP + 3-phospho-D-glycerate ⇌ 1,3-bisphospho-D-glycerate + ADP  (plastid)
   Genes: Leave_GN7V-41144 or Leave_GN7V-48188 or Leave_GN7V-48876 or Leave_GN7V-51855 or Leave_GN7V-54103 or Leave_GN7V-62886

695. ACETOLACTSYN-RXN (Leave_R_ACETOLACTSYN-RXN_p)
   H+ + 2 PYRUVATE p → CARBON-DIOXIDE p + (S)-2-acetolactate  (plastid)
   Genes: Leave_GN7V-57156 or Leave_GN7V-55556 or Leave_GN7V-42859 or Leave_GN7V-57108 or Leave_GN7V-54781 or Leave_GN7V-48566 or Leave_GN7V-48544

696. ACETOOHBUTREDUCTOISOM-RXN (Leave_R_ACETOOHBUTREDUCTOISOM-RXN_p)
   NADPH p + H+ + (S)-2-aceto-2-hydroxybutanoate → NADP p + (R)-2,3-dihydroxy-3-methylpentanoate  (plastid)

697. 2,3-Dihydroxy-3-methylvalerate dehydratase (Leave_R_DIHYDROXYMETVALDEHYDRAT-RXN_p)
   (R)-2,3-dihydroxy-3-methylpentanoate → H2O + (S)-3-methyl-2-oxopentanoate  (plastid)

698. ACETYLORNDEACET-RXN (Leave_R_ACETYLORNDEACET-RXN_p)
   H2O + N-acetyl-L-ornithine → ACET p + L-ornithine  (plastid)
   Genes: Leave_GN7V-44110 or Leave_GN7V-49929

699. ACETATE--COA-LIGASE-RXN (Leave_R_ACETATE--COA-LIGASE-RXN_p)
   CoA + ATP + ACET p → AMP p + acetyl-CoA + diphosphate  (plastid)
   Genes: Leave_GN7V-64443 or Leave_GN7V-64134 or Leave_GN7V-62579 or Leave_GN7V-55356 or Leave_GN7V-54760 or Leave_GN7V-64601 or Leave_GN7V-66135 or Leave_GN7V-66698 or Leave_GN7V-45324 or Leave_GN7V-45906 or Leave_GN7V-48352 or Leave_GN7V-52612 or Leave_GN7V-53208 or Leave_GN7V-61052

700. ACETYL-COA-CARBOXYLTRANSFER-RXN (Leave_R_ACETYL-COA-CARBOXYLTRANSFER-RXN_p)
   acetyl-CoA + ATP + hydrogen carbonate → H+ + phosphate + ADP + malonyl-CoA  (plastid)
   Genes: Leave_GN7V-45360 or Leave_GN7V-61331 or Leave_GN7V-48703 or Leave_GN7V-53174 or Leave_GN7V-42384 or Leave_GN7V-64177 or Leave_GN7V-63156 or Leave_GN7V-44892 or Leave_GN7V-62788 or Leave_GN7V-42756 or Leave_GN7V-54808 or Leave_GN7V-41209 or Leave_GN7V-58839 or Leave_GN7V-46696 or Leave_GN7V-64824 or Leave_GN7V-65108 or Leave_GN7V-66203 or Leave_GN7V-66686 or Leave_GN7V-66858 or Leave_GN7V-66982

701. RXN-9632 p (Leave_R_RXN-9632_p)
   H+ + malonyl-CoA + a palmitoyl-[acp] → CARBON-DIOXIDE p + CoA + 3-oxo-stearoyl-ACPs p  (plastid)

702. RXN-9633 p (Leave_R_RXN-9633_p)
   NADPH p + H+ + 3-oxo-stearoyl-ACPs p → NADP p + R-3-hydroxystearoyl-ACPs p  (plastid)

703. RXN-5682 (Leave_R_RXN-5682_p)
   NADP p + L-arogenate → NADPH p + CARBON-DIOXIDE p + TYR p  (plastid)
   Genes: Leave_GN7V-41946 or Leave_GN7V-42156 or Leave_GN7V-45388 or Leave_GN7V-45390 or Leave_GN7V-46738 or Leave_GN7V-54515 or Leave_GN7V-55832 or Leave_GN7V-56715

704. ASPARTATE-SEMIALDEHYDE-DEHYDROGENASE-RXN (Leave_R_ASPARTATE-SEMIALDEHYDE-DEHYDROGENASE-RXN_p)
   NADPH p + H+ + L-aspartyl-4-phosphate → NADP p + phosphate + L-aspartate-semialdehyde  (plastid)
   Genes: Leave_GN7V-45187 or Leave_GN7V-50871

705. 4-hydroxy-tetrahydrodipicolinate synthase (Leave_R_DIHYDRODIPICSYN-RXN_p)
   PYRUVATE p + L-aspartate-semialdehyde → H+ + 2 H2O + 2-3-DIHYDRODIPICOLINATE p  (plastid)
   Genes: Leave_GN7V-58264 or Leave_GN7V-47804 or Leave_GN7V-46484 or Leave_GM-DAPA

706. DIHYDROPICRED-RXN-(NADP) p (Leave_R_DIHYDROPICRED-RXN-(NADP)_p)
   NADPH p + H+ + 2-3-DIHYDRODIPICOLINATE p → NADP p + (S)-2,3,4,5-tetrahydrodipicolinate  (plastid)
   Genes: Leave_GN7V-41862 or Leave_GN7V-56626

707. RXN-7737 (Leave_R_RXN-7737_p)
   2-oxoglutarate + L,L-diaminopimelate ⇌ H+ + H2O + L-glutamate + (S)-2,3,4,5-tetrahydrodipicolinate  (plastid)
   Genes: Leave_GN7V-42272 or Leave_GN7V-43216 or Leave_GN7V-50689 or Leave_GN7V-55420 or Leave_GN7V-58852 or Leave_GN7V-63965

708. GLUTAMINESYN-RXN (Leave_R_GLUTAMINESYN-RXN_p)
   ATP + L-glutamate + ammonium → H+ + phosphate + ADP + L-glutamine  (plastid)
   Genes: Leave_GN7V-47920 or Leave_GN7V-50185 or Leave_GN7V-50283 or Leave_GN7V-53236 or Leave_GN7V-55666 or Leave_GN7V-56667 or Leave_GN7V-56833 or Leave_GN7V-56947 or Leave_GN7V-57534 or Leave_GN7V-60144 or Leave_GN7V-61211 or Leave_GN7V-61885 or Leave_GN7V-63540 or Leave_GN7V-63589

709. CARBPSYN-RXN (Leave_R_CARBPSYN-RXN_p)
   H2O + 2 ATP + hydrogen carbonate + L-glutamine → 2 H+ + phosphate + 2 ADP + L-glutamate + carbamoyl-phosphate  (plastid)
   Genes: Leave_GN7V-62829 or Leave_GN7V-62090 or Leave_GN7V-64537 or Leave_GN7V-65751 or Leave_GN7V-65991 or Leave_GN7V-43803 or Leave_GN7V-46118 or Leave_GN7V-48118 or Leave_GN7V-49924

710. ASPCARBTRANS-RXN (Leave_R_ASPCARBTRANS-RXN_p)
   L-ASPARTATE p + carbamoyl-phosphate → H+ + phosphate + N-carbamoyl-L-aspartate  (plastid)
   Genes: Leave_GN7V-41152 or Leave_GN7V-41719 or Leave_GN7V-48279 or Leave_GN7V-49752 or Leave_GN7V-57256

711. DIHYDROOROT-RXN (Leave_R_DIHYDROOROT-RXN_p)
   H+ + N-carbamoyl-L-aspartate → H2O + DI-H-OROTATE p  (plastid)
   Genes: Leave_GN7V-40596 or Leave_GN7V-55078 or Leave_GN7V-59501

712. Alpha-Linolenoyl-ACP-hydrolase (Leave_R_Alpha-Linolenoyl-ACP-hydrolase_p)
   H2O + Linolenoyl-ACPs p → H+ + a holo-[acyl-carrier protein] + Alpha-linolenate  (plastid)

713. 2-aceto-2-hydroxy-butyrate synthase (Leave_R_ACETOOHBUTSYN-RXN_p)
   H+ + 2-oxobutanoate + PYRUVATE p → CARBON-DIOXIDE p + (S)-2-aceto-2-hydroxybutanoate  (plastid)

714. CARBOXYCYCLOHEXADIENYL-DEHYDRATASE-RXN (Leave_R_CARBOXYCYCLOHEXADIENYL-DEHYDRATASE-RXN_p)
   H+ + L-arogenate → CARBON-DIOXIDE p + H2O + PHE p  (plastid)
   Genes: Leave_GN7V-58461 or Leave_GN7V-49901 or Leave_GN7V-55378 or Leave_GN7V-54728 or Leave_GN7V-52589 or Leave_GN7V-55523 or Leave_GN7V-55750 or Leave_GN7V-60648 or Leave_GN7V-65444 or Leave_GN7V-43360 or Leave_GN7V-45036

715. CYSTATHIONINE-BETA-LYASE-RXN (Leave_R_CYSTATHIONINE-BETA-LYASE-RXN_p)
   H2O + L-cystathionine → PYRUVATE p + ammonium + HOMO-CYS p  (plastid)
   Genes: Leave_GN7V-49351 or Leave_GN7V-43158 or Leave_GN7V-41494

716. HOMOCYSMETB12-RXN p (Leave_R_HOMOCYSMETB12-RXN_p)
   5-METHYL-THF p + HOMO-CYS p → THF p + MET p  (plastid)

717. GLYOHMETRANS-RXN p (Leave_R_GLYOHMETRANS-RXN_p)
   THF p + SER p ⇌ H2O + GLY p + METHYLENE-THF p  (plastid)
   Genes: Leave_GN7V-64595 or Leave_GN7V-65272 or Leave_GN7V-66551 or Leave_GN7V-41277 or Leave_GN7V-43993 or Leave_GN7V-46375 or Leave_GN7V-47833 or Leave_GN7V-48482 or Leave_GN7V-51431 or Leave_GN7V-52617 or Leave_GN7V-52972 or Leave_GN7V-54123 or Leave_GN7V-56574 or Leave_GN7V-59189 or Leave_GN7V-60271 or Leave_GN7V-61285 or Leave_GN7V-63027 or Leave_GN7V-63134 or Leave_GN7V-63905

718. GLYRIBONUCSYN-RXN (Leave_R_GLYRIBONUCSYN-RXN_p)
   ATP + GLY p + 5-phospho-β-D-ribosylamine → H+ + phosphate + ADP + N1-(5-phospho-β-D-ribosyl)glycinamide  (plastid)
   Genes: Leave_GN7V-62561

719. GART-RXN (Leave_R_GART-RXN_p)
   10-FORMYL-THF p + N1-(5-phospho-β-D-ribosyl)glycinamide → H+ + THF p + N2-formyl-N1-(5-phospho-β-D-ribosyl)glycinamide  (plastid)
   Genes: Leave_GN7V-41026 or Leave_GN7V-60562

720. FGAMSYN-RXN (Leave_R_FGAMSYN-RXN_p)
   H2O + ATP + L-glutamine + N2-formyl-N1-(5-phospho-β-D-ribosyl)glycinamide → H+ + phosphate + ADP + L-glutamate + 2-(formamido)-N1-(5-phospho-β-D-ribosyl)acetamidine  (plastid)
   Genes: Leave_GN7V-41482 or Leave_GN7V-62478

721. AIRS-RXN (Leave_R_AIRS-RXN_p)
   ATP + 2-(formamido)-N1-(5-phospho-β-D-ribosyl)acetamidine → H+ + phosphate + ADP + 5-amino-1-(5-phospho-β-D-ribosyl)imidazole  (plastid)
   Genes: Leave_GN7V-55901 or Leave_GN7V-58031

722. DIAMINOPIMDECARB-RXN (Leave_R_DIAMINOPIMDECARB-RXN_p)
   H+ + meso-diaminopimelate → CARBON-DIOXIDE p + LYS p  (plastid)
   Genes: Leave_GN7V-48527 or Leave_GN7V-49007 or Leave_GN7V-52951 or Leave_GN7V-58859

723. DXPREDISOM-RXN (Leave_R_DXPREDISOM-RXN_p)
   NADPH p + H+ + 1-deoxy-D-xylulose 5-phosphate → NADP p + 2-C-methyl-D-erythritol 4-phosphate  (plastid)
   Genes: Leave_GN7V-44070 or Leave_GN7V-52983 or Leave_GN7V-42877 or Leave_GN7V-56658 or Leave_GN7V-62735

724. DXS-RXN (Leave_R_DXS-RXN_p)
   H+ + D-glyceraldehyde 3-phosphate + PYRUVATE p → CARBON-DIOXIDE p + 1-deoxy-D-xylulose 5-phosphate  (plastid)
   Genes: Leave_GN7V-41974 or Leave_GN7V-44070 or Leave_GN7V-48057 or Leave_GN7V-48821 or Leave_GN7V-49960 or Leave_GN7V-52983 or Leave_GN7V-53395 or Leave_GN7V-55079 or Leave_GN7V-55866 or Leave_GN7V-57751 or Leave_GN7V-60312 or Leave_GN7V-62289 or Leave_GN7V-63125

725. FERREDOXIN--NITRITE-REDUCTASE-RXN (Leave_R_FERREDOXIN--NITRITE-REDUCTASE-RXN_p)
   6 a reduced ferredoxin + 8 H+ + NITRITE p → 6 an oxidized ferredoxin + 2 H2O + ammonium  (plastid)
   Genes: Leave_GN7V-51996 or Leave_GN7V-53961

726. RXN490-3650 p (Leave_R_RXN490-3650_p)
   an oxidized ferredoxin + a reduced plastocyanin + Photon p → a reduced ferredoxin + an oxidized plastocyanin  (plastid)
   Genes: Leave_GN7V-64816 or Leave_GN7V-64885 or Leave_GN7V-64889 or Leave_GN7V-65223 or Leave_GN7V-65304 or Leave_GN7V-65416 or Leave_GN7V-65470 or Leave_GN7V-65473 or Leave_GN7V-65532 or Leave_GN7V-66552 or Leave_GN7V-66596 or Leave_GN7V-66956 or Leave_GN7V-67220 or Leave_GN7V-42304 or Leave_GN7V-44692 or Leave_GN7V-49984 or Leave_GN7V-52725 or Leave_GN7V-53595 or Leave_GN7V-55072 or Leave_GN7V-55275 or Leave_GN7V-60878 or Leave_GN7V-62209

727. PLASTOQUINOL--PLASTOCYANIN-REDUCTASE-RXN p (Leave_R_PLASTOQUINOL--PLASTOCYANIN-REDUCTASE-RXN_p)
   2 H+ + PLASTOQUINOL-1 p + 2 an oxidized plastocyanin → a plastoquinone + 4 Pumped-PROTON p + 2 a reduced plastocyanin  (plastid)
   Genes: Leave_GN7V-65891 or Leave_GN7V-42326 or Leave_GN7V-42645

728. NADPH_Dehydrogenase (Leave_R_NADPH_Dehydrogenase_p)
   2 a reduced ferredoxin + 6 H+ + a plastoquinone → 2 an oxidized ferredoxin + PLASTOQUINOL-1 p + 4 Pumped-PROTON p  (plastid)

729. Plastidial ATP Synthase (Leave_R_Plastidial_ATP_Synthase_p)
   3 phosphate + 3 ADP + 14 Pumped-PROTON p → 11 H+ + 3 H2O + 3 ATP  (plastid)

730. GLUC1PADENYLTRANS-RXN (Leave_R_GLUC1PADENYLTRANS-RXN_p)
   H+ + ATP + α-D-glucose 1-phosphate → diphosphate + ADP-α-D-glucose  (plastid)
   Genes: Leave_GN7V-65305 or Leave_GN7V-40667 or Leave_GN7V-44434 or Leave_GN7V-45833 or Leave_GN7V-46785 or Leave_GN7V-48401 or Leave_GN7V-49825 or Leave_GN7V-51522 or Leave_GN7V-53013 or Leave_GN7V-55310 or Leave_GN7V-57438 or Leave_GN7V-60045 or Leave_GN7V-60668 or Leave_GN7V-61327 or Leave_GN7V-63145

731. GLYCOGENSYN-RXN p (Leave_R_GLYCOGENSYN-RXN_p)
   ADP-α-D-glucose → H+ + ADP + STARCH p  (plastid)
   Genes: Leave_GN7V-66697 or Leave_GN7V-66740 or Leave_GN7V-41174 or Leave_GN7V-45067 or Leave_GN7V-46897 or Leave_GN7V-47214 or Leave_GN7V-50316 or Leave_GN7V-50317 or Leave_GN7V-53559 or Leave_GN7V-54013 or Leave_GN7V-54320 or Leave_GN7V-57498 or Leave_GN7V-59455 or Leave_GN7V-60828 or Leave_GN7V-64114

732. GLUTATHIONE-REDUCT-NADPH-RXN (Leave_R_GLUTATHIONE-REDUCT-NADPH-RXN_p)
   NADPH p + H+ + glutathione disulfide → NADP p + 2 glutathione  (plastid)
   Genes: Leave_GN7V-65802 or Leave_GN7V-67290 or Leave_GN7V-43768 or Leave_GN7V-49552 or Leave_GN7V-51135 or Leave_GN7V-58185 or Leave_GN7V-60196

733. 5′-adenylylsulfate reductase (also used for EC 1.8.99.2) (Leave_R_1.8.4.9-RXN_p)
   adenosine 5'-phosphosulfate + 2 glutathione → 2 H+ + sulfite + AMP p + glutathione disulfide  (plastid)

734. GLYOXYLATE-REDUCTASE-NADP+-RXN (Leave_R_GLYOXYLATE-REDUCTASE-NADP+-RXN_p)
   NADPH p + H+ + GLYOX p → NADP p + GLYCOLLATE p  (plastid)
   Genes: Leave_GN7V-64068 or Leave_GN7V-56462 or Leave_GN7V-64381 or Leave_GN7V-60593 or Leave_GN7V-42099 or Leave_GN7V-41339 or Leave_GN7V-60785 or Leave_GN7V-45870

735. HOMOSERDEHYDROG-RXN-(NADP) p (Leave_R_HOMOSERDEHYDROG-RXN-(NADP)_p)
   NADPH p + H+ + L-aspartate-semialdehyde → NADP p + L-homoserine  (plastid)
   Genes: Leave_GN7V-44119 or Leave_GN7V-48979 or Leave_GN7V-44712 or Leave_GN7V-49052 or Leave_GN7V-64126

736. HOMOSERKIN-RXN (Leave_R_HOMOSERKIN-RXN_p)
   ATP + L-homoserine → H+ + ADP + O-phospho-L-homoserine  (plastid)
   Genes: Leave_GN7V-66533 or Leave_GN7V-62296

737. CYSPH-RXN (Leave_R_CYSPH-RXN_p)
   CYS p + O-phospho-L-homoserine → phosphate + L-cystathionine  (plastid)
   Genes: Leave_GN7V-45768 or Leave_GN7V-53853 or Leave_GN7V-61827

738. THRESYN-RXN (Leave_R_THRESYN-RXN_p)
   H2O + O-phospho-L-homoserine → phosphate + THR p  (plastid)
   Genes: Leave_GN7V-43320 or Leave_GN7V-56345 or Leave_GN7V-61626

739. THREDEHYD-RXN (Leave_R_THREDEHYD-RXN_p)
   THR p → 2-oxobutanoate + ammonium  (plastid)
   Genes: Leave_GN7V-48749 or Leave_GN7V-54243

740. IGPSYN-RXN (Leave_R_IGPSYN-RXN_p)
   H+ + 1-(o-carboxyphenylamino)-1'-deoxyribulose 5'-phosphate → CARBON-DIOXIDE p + H2O + (1S,2R)-1-C-(indol-3-yl)glycerol 3-phosphate  (plastid)
   Genes: Leave_GN7V-47453 or Leave_GN7V-63150

741. RXN0-2381 (Leave_R_RXN0-2381_p)
   (1S,2R)-1-C-(indol-3-yl)glycerol 3-phosphate → D-glyceraldehyde 3-phosphate + indole  (plastid)
   Genes: Leave_GN7V-56753 or Leave_GN7V-56577 or Leave_GN7V-63395 or Leave_GN7V-49636 or Leave_GN7V-59000 or Leave_GN7V-50066 or Leave_GN7V-43081 or Leave_GN7V-53307

742. D-Fructose 6-phosphate:D-glyceraldehyde-3-phosphate glycolaldehyde transferase (Leave_R_2TRANSKETO-RXN_p)
   D-xylulose 5-phosphate + D-erythrose 4-phosphate ⇌ D-glyceraldehyde 3-phosphate + β-D-fructofuranose 6-phosphate  (plastid)

743. 6PFRUCTPHOS-RXN (Leave_R_6PFRUCTPHOS-RXN_p)
   ATP + β-D-fructofuranose 6-phosphate → H+ + ADP + fructose 1,6-bisphosphate  (plastid)
   Genes: Leave_GN7V-65207 or Leave_GN7V-65792 or Leave_GN7V-66059 or Leave_GN7V-66538 or Leave_GN7V-66593 or Leave_GN7V-66703 or Leave_GN7V-42242 or Leave_GN7V-44356 or Leave_GN7V-45920 or Leave_GN7V-46025 or Leave_GN7V-46497 or Leave_GN7V-46717 or Leave_GN7V-47824 or Leave_GN7V-48632 or Leave_GN7V-50393 or Leave_GN7V-52061 or Leave_GN7V-52451 or Leave_GN7V-52576 or Leave_GN7V-52637 or Leave_GN7V-55844 or Leave_GN7V-56956 or Leave_GN7V-58595 or Leave_GN7V-62507

744. F16ALDOLASE-RXN (Leave_R_F16ALDOLASE-RXN_p)
   fructose 1,6-bisphosphate ⇌ D-glyceraldehyde 3-phosphate + dihydroxyacetone phosphate  (plastid)
   Genes: Leave_GN7V-64230 or Leave_GN7V-58287 or Leave_GN7V-51992 or Leave_GN7V-61737 or Leave_GN7V-51502 or Leave_GN7V-56214 or Leave_GN7V-58257 or Leave_GN7V-50120 or Leave_GN7V-55582 or Leave_GN7V-48939 or Leave_GN7V-48629 or Leave_GN7V-52776 or Leave_GN7V-44396 or Leave_GN7V-52823 or Leave_GN7V-40724

745. SEDOBISALDOL-RXN (Leave_R_SEDOBISALDOL-RXN_p)
   D-erythrose 4-phosphate + dihydroxyacetone phosphate → D-sedoheptulose-1,7-bisphosphate  (plastid)

746. SEDOHEPTULOSE-BISPHOSPHATASE-RXN (Leave_R_SEDOHEPTULOSE-BISPHOSPHATASE-RXN_p)
   H2O + D-sedoheptulose-1,7-bisphosphate → phosphate + D-sedoheptulose 7-phosphate  (plastid)
   Genes: Leave_GN7V-66369 or Leave_GN7V-47853 or Leave_GN7V-51593

747. TRANSALDOL-RXN (Leave_R_TRANSALDOL-RXN_p)
   D-glyceraldehyde 3-phosphate + D-sedoheptulose 7-phosphate ⇌ D-erythrose 4-phosphate + β-D-fructofuranose 6-phosphate  (plastid)
   Genes: Leave_GN7V-52131 or Leave_GN7V-41794 or Leave_GN7V-66137 or Leave_GN7V-43275 or Leave_GN7V-44281 or Leave_GN7V-47685 or Leave_GN7V-48576 or Leave_GN7V-49673 or Leave_GN7V-53793 or Leave_GN7V-58562 or Leave_GN7V-59280 or Leave_GN7V-60743 or Leave_GN7V-63550 or Leave_GN7V-64056

748. DAHPSYN-RXN (Leave_R_DAHPSYN-RXN_p)
   H2O + phosphoenolpyruvate + D-erythrose 4-phosphate → phosphate + 3-deoxy-D-arabino-heptulosonate-7-phosphate  (plastid)
   Genes: Leave_GN7V-41038 or Leave_GN7V-48419 or Leave_GN7V-60346 or Leave_GN7V-63304

749. 3-DEHYDROQUINATE-SYNTHASE-RXN (Leave_R_3-DEHYDROQUINATE-SYNTHASE-RXN_p)
   3-deoxy-D-arabino-heptulosonate-7-phosphate → phosphate + 3-dehydroquinate  (plastid)
   Genes: Leave_GN7V-40488 or Leave_GN7V-40498

750. 3-DEHYDROQUINATE-DEHYDRATASE-RXN (Leave_R_3-DEHYDROQUINATE-DEHYDRATASE-RXN_p)
   3-dehydroquinate → H2O + 3-dehydroshikimate  (plastid)
   Genes: Leave_GN7V-52609 or Leave_GN7V-58930 or Leave_GN7V-59393 or Leave_GN7V-63374 or Leave_GN7V-64219

751. SHIKIMATE-5-DEHYDROGENASE-RXN (Leave_R_SHIKIMATE-5-DEHYDROGENASE-RXN_p)
   NADPH p + H+ + 3-dehydroshikimate → NADP p + shikimate  (plastid)
   Genes: Leave_GN7V-58930 or Leave_GN7V-59393 or Leave_GN7V-52609 or Leave_GN7V-63374 or Leave_GN7V-64219

752. SHIKIMATE-KINASE-RXN (Leave_R_SHIKIMATE-KINASE-RXN_p)
   ATP + shikimate → H+ + shikimate 3-phosphate + ADP  (plastid)
   Genes: Leave_GN7V-65606 or Leave_GN7V-45203 or Leave_GN7V-45384 or Leave_GN7V-49437 or Leave_GN7V-60907 or Leave_GN7V-64216